# Cardiolipin Biosynthesis CL(10:0/16:0/16:0/24:0) (PW005173)

Organism: Saccharomyces cerevisiae S288C
Source: YMDB

## Proteins
Probable 1-acyl-sn-glycerol-3-phosphate acyltransferase (SLC1, YDL052C, P33333); Glycerol-3-phosphate O-acyltransferase 1 (GPT1, YBL011W, P32784); Glycerol-3-phosphate O-acyltransferase 2 (GPT2, YKR067W, P36148); Lysophospholipid acyltransferase (ALE1, YOR175C, Q08548); CDP-diacylglycerol--glycerol-3-phosphate 3-phosphatidyltransferase (PGS1, YCL004W, P25578); Phosphatidate cytidylyltransferase (CDS1, YBR029C, P38221); Cardiolipin synthase (CRD1, YDL142C, Q07560); Lipase 5 (TGL5, YOR081C, Q12043); Lipase 4 (TGL4, YKR089C, P36165); Phosphatidylglycerophosphatase GEP4, mitochondrial (GEP4, YHR100C, P38812); Taz1p (N1NWI7); Cld1p (N1P9W4); Mitochondrial distribution and morphology protein 35 (MDM35, YKL053C-A, O60200); Mitochondrial distribution and morphology protein 10 (MDM10, YAL010C, P18409); Maintenance of mitochondrial morphology protein 1 (MMM1, YLL006W, P41800); Mitochondrial distribution and morphology protein 34 (MDM34, YGL219C, P53083); Phosphatidate cytidylyltransferase, mitochondrial (TAM41, YGR046W, P53230); Protein UPS1, mitochondrial (UPS1, YLR193C, Q05776); Lysophosphatidic acid:oleoyl-CoA acyltransferase 1 (LOA1, YPR139C, Q06508); Mitochondrial distribution and morphology protein 12 (MDM12, YOL009C, Q92328)

## Metabolites
Coenzyme A; Glycerol 3-phosphate; Pyrophosphate; LPA(16:0/0:0); Cytidine triphosphate; Palmityl-CoA; Dihydroxyacetone phosphate; Cytidine monophosphate; NADPH; NADP; hexadec-2-enoyl-CoA; palmitoyl-CoA; hydron; water; phosphate; PA(16:0/16:1(9Z)); CL(10:0/16:0/16:0/24:0); 1-MLCL(0:0/16:0/16:0/24:0); 2-MLCL(16:0/16:0/24:0/0:0); CDP-DG(10:0/16:0); CDP-DG(16:0/24:0); PA(10:0/16:0); PGP(16:0/16:0); PG(16:0/16:0); Glycerone phosphate

## Reactions of these enzymes among the pathway's metabolites
1. PA(10:0/16:0) + Hydrogen Ion + Cytidine triphosphate => Pyrophosphate + CDP-DG(10:0/16:0); enzyme: Phosphatidate cytidylyltransferase (CDS1), Phosphatidate cytidylyltransferase, mitochondrial (TAM41)
2. CDP-DG(10:0/16:0) + Glycerol 3-phosphate => PGP(16:0/16:0) + Hydrogen Ion + Cytidine monophosphate; enzyme: CDP-diacylglycerol--glycerol-3-phosphate 3-phosphatidyltransferase (PGS1)
3. PGP(16:0/16:0) + water => phosphate + PG(16:0/16:0); enzyme: Phosphatidylglycerophosphatase GEP4, mitochondrial (GEP4)
4. PG(16:0/16:0) + CDP-DG(16:0/24:0) => Cytidine monophosphate + Hydrogen Ion + CL(10:0/16:0/16:0/24:0); enzyme: Cardiolipin synthase (CRD1)
5. CL(10:0/16:0/16:0/24:0) => 1-MLCL(0:0/16:0/16:0/24:0); enzyme: Cld1p (N1P9W4)
6. 2-MLCL(16:0/16:0/24:0/0:0) => CL(10:0/16:0/16:0/24:0); enzyme: Taz1p (N1NWI7)